Pentose and glucuronate interconversions in an organism or community that the file does not name
Subsystem of Pseudomonas_E_iridis_S37_bc32_testmultiplegenomes (TheMEMOLab/SalmonMicrobialGenomeAtlas_SMGA), a genome-scale metabolic model of an organism or community that the file does not name. It holds 5 reactions and 8 genes.
The model file names no subsystems; reactions are grouped by the subsystem or pathway that their identifiers have in BiGG, VMH, KEGG or MetaCyc, so a group may be only a fragment of its pathway.

1. 2 5 dioxopentanoate NADP plus 5 oxidoreductase (R_rxn00196), EC 1.2.1.26, 1.2.1.3
   H2O + NADP+ + 2 5 Dioxopentanoate -> 2 H+ + NADPH + 2-Oxoglutarate  (cytosol)
   Genes: Pseudomonas_E_iridis_S37_bc32__testmultiplegenomes.RAST.CDS.4095 or Pseudomonas_E_iridis_S37_bc32__testmultiplegenomes.RAST.CDS.1682

2. UTP alpha D glucose 1 phosphate uridylyltransferase (R_rxn00213), EC 2.7.7.9
   UTP + D-Glucose 1-phosphate -> Diphosphate + UDPglucose  (cytosol)
   Genes: Pseudomonas_E_iridis_S37_bc32__testmultiplegenomes.RAST.CDS.1860 or Pseudomonas_E_iridis_S37_bc32__testmultiplegenomes.RAST.CDS.1131

3. UDP glucose NAD plus 6 oxidoreductase (R_rxn00211), EC 1.1.1.22
   H2O + 2 NAD+ + UDPglucose <-> 3 H+ + 2 NADH + UDP-D-glucuronate  (cytosol)
   Genes: Pseudomonas_E_iridis_S37_bc32__testmultiplegenomes.RAST.CDS.2007 or Pseudomonas_E_iridis_S37_bc32__testmultiplegenomes.RAST.CDS.2714

4. D xylose aldose ketose isomerase (R_rxn01044), EC 5.3.1.5
   D-Xylose <-> D-Xylulose  (cytosol)
   Genes: Pseudomonas_E_iridis_S37_bc32__testmultiplegenomes.RAST.CDS.2097

5. ATP D xylulose 5 phosphotransferase (R_rxn01199), EC 2.7.1.17
   ATP + D-Xylulose -> H+ + ADP + D-Xylulose 5-phosphate  (cytosol)
   Genes: Pseudomonas_E_iridis_S37_bc32__testmultiplegenomes.RAST.CDS.1923

Genes: Pseudomonas_E_iridis_S37_bc32__testmultiplegenomes.RAST.CDS.4095, Pseudomonas_E_iridis_S37_bc32__testmultiplegenomes.RAST.CDS.1682, Pseudomonas_E_iridis_S37_bc32__testmultiplegenomes.RAST.CDS.2007, Pseudomonas_E_iridis_S37_bc32__testmultiplegenomes.RAST.CDS.2714, Pseudomonas_E_iridis_S37_bc32__testmultiplegenomes.RAST.CDS.1860, Pseudomonas_E_iridis_S37_bc32__testmultiplegenomes.RAST.CDS.1131, Pseudomonas_E_iridis_S37_bc32__testmultiplegenomes.RAST.CDS.2097, Pseudomonas_E_iridis_S37_bc32__testmultiplegenomes.RAST.CDS.1923